A KEGG organism pathway
Organism: Staphylococcus aureus RF122 (Prokaryotes > Bacteria > Bacilli > Staphylococcus)
Genes are placed on KEGG's reference pathway by orthology. The organism may not use every step.

[Reactions]
  L-Tyrosine => L-Tyrosyl-tRNA(Tyr). ATP + L-Tyrosine + tRNA(Tyr) <=> AMP + Diphosphate + L-Tyrosyl-tRNA(Tyr) (R02918, EC 6.1.1.1). Catalysed by tyrosyl-tRNA synthetase: tyrS (SAB1587c).
  L-Alanine => L-Alanyl-tRNA. ATP + L-Alanine + tRNA(Ala) <=> AMP + Diphosphate + L-Alanyl-tRNA (R03038, EC 6.1.1.7). Catalysed by alanyl-tRNA synthetase: alaS (SAB1489c).
  L-Arginine => L-Arginyl-tRNA(Arg). ATP + L-Arginine + tRNA(Arg) <=> AMP + Diphosphate + L-Arginyl-tRNA(Arg) (R03646, EC 6.1.1.19). Catalysed by arginyl-tRNA synthetase: SAB0559.
  L-Asparagine => L-Asparaginyl-tRNA(Asn). ATP + L-Asparagine + tRNA(Asn) <=> AMP + Diphosphate + L-Asparaginyl-tRNA(Asn) (R03648, EC 6.1.1.22). Catalysed by asparaginyl-tRNA synthetase: asnS (SAB1318c).
  L-Asparaginyl-tRNA(Asn) => L-Aspartyl-tRNA(Asn). L-Asparaginyl-tRNA(Asn) + L-Glutamate + Orthophosphate + ADP <=> L-Aspartyl-tRNA(Asn) + L-Glutamine + ATP + H2O (R04212, EC 6.3.5.6). Catalysed by aspartyl-tRNA(Asn)/glutamyl-tRNA(Gln) amidotransferase subunit A: gatA (SAB1833c); aspartyl-tRNA(Asn)/glutamyl-tRNA(Gln) amidotransferase subunit B: gatB (SAB1832c); aspartyl-tRNA(Asn)/glutamyl-tRNA(Gln) amidotransferase subunit C: gatC (SAB1834c).
  L-Cysteine => L-Cysteinyl-tRNA(Cys). ATP + L-Cysteine + tRNA(Cys) <=> AMP + Diphosphate + L-Cysteinyl-tRNA(Cys) (R03650, EC 6.1.1.16). Catalysed by cysteinyl-tRNA synthetase: cysS (SAB0480).
  L-Glutamate => L-Glutamyl-tRNA(Gln). ATP + L-Glutamate + tRNA(Gln) <=> AMP + Diphosphate + L-Glutamyl-tRNA(Gln) (R03651, EC 6.1.1.24). Catalysed by nondiscriminating glutamyl-tRNA synthetase: gltX (SAB0478).
  Glutaminyl-tRNA => L-Glutamyl-tRNA(Gln). Glutaminyl-tRNA + L-Glutamate + Orthophosphate + ADP <=> L-Glutamyl-tRNA(Gln) + L-Glutamine + ATP + H2O (R03905, EC 6.3.5.7). Catalysed by aspartyl-tRNA(Asn)/glutamyl-tRNA(Gln) amidotransferase subunit A: gatA; aspartyl-tRNA(Asn)/glutamyl-tRNA(Gln) amidotransferase subunit B: gatB; aspartyl-tRNA(Asn)/glutamyl-tRNA(Gln) amidotransferase subunit C: gatC.
  Glycine => Glycyl-tRNA(Gly). ATP + Glycine + tRNA(Gly) <=> AMP + Diphosphate + Glycyl-tRNA(Gly) (R03654, EC 6.1.1.14). Catalysed by glycyl-tRNA synthetase: glyS (SAB1437).
  L-Histidine => L-Histidyl-tRNA(His). ATP + L-Histidine + tRNA(His) <=> AMP + Diphosphate + L-Histidyl-tRNA(His) (R03655, EC 6.1.1.21). Catalysed by histidyl-tRNA synthetase: hisS (SAB1500c).
  L-Isoleucine => L-Isoleucyl-tRNA(Ile). ATP + L-Isoleucine + tRNA(Ile) <=> AMP + Diphosphate + L-Isoleucyl-tRNA(Ile) (R03656, EC 6.1.1.5). Catalysed by isoleucyl-tRNA synthetase: ileS (SAB1057).
  L-Leucine => L-Leucyl-tRNA. ATP + L-Leucine + tRNA(Leu) <=> AMP + Diphosphate + L-Leucyl-tRNA (R03657, EC 6.1.1.4). Catalysed by leucyl-tRNA synthetase: leuS (SAB1618c).
  L-Lysine => L-Lysyl-tRNA. ATP + L-Lysine + tRNA(Lys) <=> AMP + Diphosphate + L-Lysyl-tRNA (R03658, EC 6.1.1.6). Catalysed by lysyl-tRNA synthetase, class II: lysS (SAB0466).
  L-Methionine => L-Methionyl-tRNA. ATP + L-Methionine + tRNA(Met) <=> AMP + Diphosphate + L-Methionyl-tRNA (R03659, EC 6.1.1.10). Catalysed by methionyl-tRNA synthetase: metG (SAB0439).
  L-Methionyl-tRNA + 10-Formyltetrahydrofolate <=> Tetrahydrofolate + N-Formylmethionyl-tRNA (R03940, EC 2.1.2.9). Catalysed by methionyl-tRNA formyltransferase: fmt (SAB1080).
  L-Phenylalanine => L-Phenylalanyl-tRNA(Phe). ATP + L-Phenylalanine + tRNA(Phe) <=> AMP + Diphosphate + L-Phenylalanyl-tRNA(Phe) (R03660, EC 6.1.1.20). Catalysed by phenylalanyl-tRNA synthetase alpha chain: pheS (SAB1002); phenylalanyl-tRNA synthetase beta chain: pheT (SAB1003).
  L-Proline => L-Prolyl-tRNA(Pro). ATP + L-Proline + tRNA(Pro) <=> AMP + Diphosphate + L-Prolyl-tRNA(Pro) (R03661, EC 6.1.1.15). Catalysed by prolyl-tRNA synthetase: proS (SAB1125).
  L-Serine => L-Seryl-tRNA(Ser). ATP + L-Serine + tRNA(Ser) <=> AMP + Diphosphate + L-Seryl-tRNA(Ser) (R03662, EC 6.1.1.11). Catalysed by seryl-tRNA synthetase: serS (SAB0009).
  L-Threonine => L-Threonyl-tRNA(Thr). ATP + L-Threonine + tRNA(Thr) <=> AMP + Diphosphate + L-Threonyl-tRNA(Thr) (R03663, EC 6.1.1.3). Catalysed by threonyl-tRNA synthetase: thrS (SAB1542c).
  L-Tryptophan => L-Tryptophanyl-tRNA(Trp). ATP + L-Tryptophan + tRNA(Trp) <=> AMP + Diphosphate + L-Tryptophanyl-tRNA(Trp) (R03664, EC 6.1.1.2). Catalysed by tryptophanyl-tRNA synthetase: trpS (SAB0863c).
  L-Valine => L-Valyl-tRNA(Val). ATP + L-Valine + tRNA(Val) <=> AMP + Diphosphate + L-Valyl-tRNA(Val) (R03665, EC 6.1.1.9). Catalysed by valyl-tRNA synthetase: valS (SAB1524c).
  L-Aspartate => L-Aspartyl-tRNA(Asp). tRNA(Asp) + L-Aspartate + ATP <=> L-Aspartyl-tRNA(Asp) + Diphosphate + AMP (R05577, EC 6.1.1.12). Catalysed by aspartyl-tRNA synthetase: aspS (SAB1499c).
  L-Glutamate => L-Glutamyl-tRNA(Glu). tRNA(Glu) + L-Glutamate + ATP <=> L-Glutamyl-tRNA(Glu) + Diphosphate + AMP (R05578, EC 6.1.1.24). Catalysed by nondiscriminating glutamyl-tRNA synthetase: gltX.
  L-Serine => L-Seryl-tRNA(Sec). ATP + L-Serine + tRNA(Sec) <=> AMP + Diphosphate + L-Seryl-tRNA(Sec) (R08218, EC 6.1.1.11). Catalysed by seryl-tRNA synthetase: serS.

[Other genes on the map]
  tRNA-Ala_(TGC) (tRNA-Ala-1): tRNA-Ala [K14218]
  tRNA-Ala_(TGC) (tRNA-Ala-3): tRNA-Ala [K14218]
  tRNA-Ala_(TGC) (tRNA-Ala-2): tRNA-Ala [K14218]
  tRNA-Arg_(TCT) (tRNA-Arg-3): tRNA-Arg [K14219]
  tRNA-Arg_(CCG) (tRNA-Arg-2): tRNA-Arg [K14219]
  tRNA-Arg_(UCG) (tRNA-Arg-1): tRNA-Arg [K14219]
  tRNA-Arg_(UCG) (tRNA-Arg-4): tRNA-Arg [K14219]
  tRNA-Asn_(GTT) (tRNA-Asn-2): tRNA-Asn [K14220]
  tRNA-Asn_(GTT) (tRNA-Asn-3): tRNA-Asn [K14220]
  tRNA-Asn_(GTT) (tRNA-Asn-1): tRNA-Asn [K14220]
  tRNA-Asp_(GTC) (tRNA-Asp-1): tRNA-Asp [K14221]
  tRNA-Asp_(GTC) (tRNA-Asp-3): tRNA-Asp [K14221]
  tRNA-Asp_(GTC) (tRNA-Asp-4): tRNA-Asp [K14221]
  tRNA-Asp_(GTC) (tRNA-Asp-2): tRNA-Asp [K14221]
  tRNA-Cys_(GCU) (tRNA-Cys): tRNA-Cys [K14222]
  tRNA-Gln_(TTG) (tRNA-Gln-1): tRNA-Gln [K14223]
  tRNA-Gln_(TTG) (tRNA-Gln-2): tRNA-Gln [K14223]
  tRNA-Glu_(TTC) (tRNA-Glu-1): tRNA-Glu [K14224]
  tRNA-Glu_(TTC) (tRNA-Glu-2): tRNA-Glu [K14224]
  tRNA-Glu_(TTC) (tRNA-Glu-3): tRNA-Glu [K14224]
  tRNA-Gly_(TCC) (tRNA-Gly-2): tRNA-Gly [K14225]
  tRNA-Gly_(TCC) (tRNA-Gly-4): tRNA-Gly [K14225]
  tRNA-Gly_(GCC) (tRNA-Gly-1): tRNA-Gly [K14225]
  tRNA-Gly_(GCC) (tRNA-Gly-3): tRNA-Gly [K14225]
  tRNA-His_(GTG) (tRNA-His-1): tRNA-His [K14226]
  tRNA-His_(GTG) (tRNA-His-2): tRNA-His [K14226]
  tRNA-Ile_(GUT) (tRNA-Ile-1): tRNA-Ile [K14227]
  tRNA-Ile_(GUT) (tRNA-Ile-2): tRNA-Ile [K14227]
  tRNA-Ile_(GUT) (tRNA-Ile-3): tRNA-Ile [K14227]
  tRNA-Leu_(TUU) (tRNA-Leu-3): tRNA-Leu [K14228]
  tRNA-Leu_(TUU) (tRNA-Leu-1): tRNA-Leu [K14228]
  tRNA-Leu_(CUU) (tRNA-Leu-2): tRNA-Leu [K14228]
  tRNA-Leu_(TUG) (tRNA-Leu-4): tRNA-Leu [K14228]
  tRNA-Leu_(GUG) (tRNA-Leu-5): tRNA-Leu [K14228]
  tRNA-Lys_(TTT) (tRNA-Lys-2): tRNA-Lys [K14229]
  tRNA-Lys_(TTT) (tRNA-Lys-3): tRNA-Lys [K14229]
  tRNA-Lys_(TTT) (tRNA-Lys-1): tRNA-Lys [K14229]
  tRNA-Met_(CUT) (tRNA-Met-4): tRNA-Met [K14230]
  tRNA-Met_(CUT) (tRNA-Met-1): tRNA-Met [K14230]
  tRNA-Met_(CUT) (tRNA-Met-2): tRNA-Met [K14230]
  tRNA-Met_(CUT) (tRNA-Met-3): tRNA-Met [K14230]
  tRNA-Phe_(GUU) (tRNA-Phe-1): tRNA-Phe [K14231]
  tRNA-Phe_(GUU) (tRNA-Phe-2): tRNA-Phe [K14231]
  tRNA-Pro_(TGG) (tRNA-Pro-1): tRNA-Pro [K14232]
  tRNA-Pro_(TGG) (tRNA-Pro-2): tRNA-Pro [K14232]
  tRNA-Ser_(TGU) (tRNA-Ser-1): tRNA-Ser [K14233]
  tRNA-Ser_(TGU) (tRNA-Ser-4): tRNA-Ser [K14233]
  tRNA-Ser_(GGU) (tRNA-Ser-3): tRNA-Ser [K14233]
  tRNA-Ser_(GCT) (tRNA-Ser-2): tRNA-Ser [K14233]
  tRNA-Thr_(TGT) (tRNA-Thr-1): tRNA-Thr [K14234]
  tRNA-Thr_(TGT) (tRNA-Thr-2): tRNA-Thr [K14234]
  tRNA-Thr_(TGT) (tRNA-Thr-3): tRNA-Thr [K14234]
  tRNA-Trp_(CCU) (tRNA-Trp): tRNA-Trp [K14235]
  tRNA-Tyr_(GTU) (tRNA-Tyr): tRNA-Tyr [K14236]
  tRNA-Val_(TUC) (tRNA-Val-2): tRNA-Val [K14237]
  tRNA-Val_(TUC) (tRNA-Val-3): tRNA-Val [K14237]
  tRNA-Val_(TUC) (tRNA-Val-1): tRNA-Val [K14237]

The pathway described above: Aminoacyl-tRNA biosynthesis - Staphylococcus aureus RF122
KEGG pathway sab00970
Class: Genetic Information Processing > Translation
